Glycine, serine and threonine metabolism in Heyndrickxia coagulans DSM 1 = ATCC 7050
Subsystem of 1121088.10 (emmamglass/ProbioticsAndWomensHealth), a genome-scale metabolic model of Heyndrickxia coagulans DSM 1 = ATCC 7050. It holds 28 reactions and 36 genes.
The model file names no subsystems; reactions are grouped by the subsystem or pathway that their identifiers have in BiGG, VMH, KEGG or MetaCyc, so a group may be only a fragment of its pathway.
Identifiers like bcoa:BF29_1500 are KEGG genes, often of other species, which seem to stand in for this genome's matching genes.

- 3-Phosphoglycerate + NAD ⇌ 3-Phosphonooxypyruvate + NADH + H+ in the cytosol. Phosphoglycerate Dehydrogenase (EC 1.1.1.95), encoded by bcoa:BF29_1500.
- Cystathionine + H2O → NH3 + L-Cysteine + 2-Oxobutyrate in the cytosol. Cystathionine gamma-lyase (EC 4.4.1.1), encoded by bcoa:BF29_1572.
- L-Aspartate + ATP ⇌ 4-Phospho-L-aspartate + ADP in the cytosol. Aspartate Kinase (EC 2.7.2.4), encoded by bck:BCO26_1191 or bck:BCO26_1915.
- NADPH + H+ + 4-Phospho-L-aspartate ⇌ NADP + Phosphate + L-Aspartate4-semialdehyde in the cytosol. Aspartate-Semialdehyde Dehydrogenase (EC 1.2.1.11), encoded by bck:BCO26_1190 or kci:CKCE_0405.
- NAD + L-Homoserine ⇌ L-Aspartate4-semialdehyde + NADH + H+ in the cytosol. Homoserine Dehydrogenase (EC 1.1.1.3), encoded by bcoa:BF29_3063 or bcoa:BF29_3213.
- NADP + L-Homoserine ⇌ NADPH + H+ + L-Aspartate4-semialdehyde in the cytosol. Homoserine Dehydrogenase (EC 1.1.1.3), encoded by bcoa:BF29_3063 or bcoa:BF29_3213.
- L-Homoserine + ATP → O-Phospho-L-homoserine + ADP + H+ in the cytosol. ATP:L-homoserine O-phosphotransferase (EC 2.7.1.39), encoded by bcoa:BF29_3061 or this:HZT40_22850.
- H2O + O-Phospho-L-homoserine → Phosphate + L-Threonine in the cytosol. O-Phospho-L-homoserine phospho-lyase (adding water) (EC 4.2.3.1, 4.2.99.2), encoded by bck:BCO26_0557.
- L-Threonine → NH3 + 2-Oxobutyrate in the cytosol. L-serine dehydratase (EC 4.3.1.19), encoded by bcoa:BF29_1503.
- Betaine aldehyde + H2O + NAD ⇌ BET + NADH + 2 H+ in the cytosol. Betaine-Aldehyde Dehydrogenase (EC 1.2.1.8), encoded by hdi:HDIA_4710.
- H2O + NADP + Betaine aldehyde ⇌ NADPH + 2 H+ + BET in the cytosol. P-Cumic Alcohol:Nadp+ Oxidoreductase (EC 1.2.1.8), encoded by hdi:HDIA_4710.
- phosphoserine + H2O → Phosphate + L-Serine in the cytosol. L-O-Phosphoserine phosphohydrolase (EC 3.1.3.3), encoded by spoa:EQM13_09025 or apo:Arcpr_1465.
- L-Serine → NH3 + Pyruvate in the cytosol. L-Serine Ammonia-Lyase (EC 4.2.1.13, 4.3.1.17, 4.3.1.19), encoded by bcoa:BF29_1503 or bck:BCO26_1092 or bcoa:BF29_125.
- Pyruvate + L-Serine ⇌ L-Alanine + Hydroxypyruvate in the cytosol. Serine--Pyruvate Aminotransferase (EC 2.6.1.51), encoded by brk:CWS35_31955.
- Glyoxalate + L-Serine ⇌ Hydroxypyruvate + Glycine in the cytosol. Serine--Glyoxylate Aminotransferase (EC 2.6.1.45), encoded by brk:CWS35_31955.
- Lipoylprotein + Glycine + H+ ⇌ S-Aminomethyldihydrolipoylprotein + CO2 in the cytosol. Glycine-Cleavage Complex (Lipoylprotein), Mitochondrial (EC 1.4.4.2), encoded by bck:BCO26_1682 or bck:BCO26_1683.
- Tetrahydrofolate + S-Aminomethyldihydrolipoylprotein ⇌ NH3 + 5-10-Methylenetetrahydrofolate + Dihydrolipolprotein in the cytosol. S-Aminomethyldihydrolipoylprotein:(6S)-Tetrahydrofolate Aminomethyltransferase (Ammonia-Forming) (EC 2.1.2.10), encoded by bcoa:BF29_737.
- L-Serine + Tetrahydrofolate ⇌ H2O + Glycine + 5-10-Methylenetetrahydrofolate in the cytosol. 5,10-Methylenetetrahydrofolate:glycine hydroxymethyltransferase (EC 2.1.2.1), encoded by bcoa:BF29_2049.
- L-Glutamate + Glyoxalate ⇌ 2-Oxoglutarate + Glycine in the cytosol. Glycine Transaminase (EC 2.6.1.4, 2.6.1.44), encoded by brk:CWS35_31955.
- Dihydrolipolprotein + NAD ⇌ NADH + H+ + Lipoylprotein in the cytosol. dihydrolipoylprotein:NAD+ oxidoreductase (EC 1.8.1.4), encoded by bcoa:BF29_694 or bcoa:BF29_9 or bcoa:BF29_427.
- NADP + Glycerate ⇌ NADPH + H+ + Hydroxypyruvate in the cytosol. D-Glycerate Dehydrogenase (EC 1.1.1.79, 1.1.1.81), encoded by bcoa:BF29_2669.
- NAD + Glycerate ⇌ NADH + H+ + Hydroxypyruvate in the cytosol. D-Glycerate Dehydrogenase (EC 1.1.1.26, 1.1.1.29, 1.1.1.81), encoded by bcoa:BF29_2669.
- L-Serine + Indoleglycerol phosphate ⇌ H2O + L-Tryptophan + Glyceraldehyde3-phosphate in the cytosol. Tryptophan Synthase (EC 4.2.1.20), encoded by bcoa:BF29_1487 or bcoa:BF29_1489.
- L-Serine + CDP-diacylglycerol ⇌ ps_BS + CMP + H+ in the cytosol. Cdp-Diacylglycerol:L-Serine 3-Phosphatidyltransferase (EC 2.7.8.8), encoded by bcoa:BF29_837.
- Ectoine + H2O ⇌ (2S)-2-acetamido-4-aminobutanoate in the cytosol. R09800 (EC 3.5.4.44), encoded by hel:HELO_3665 or spot:G6548_05620 or bco:Bcell_3360.
- H2O + (2S)-2-acetamido-4-aminobutanoate ⇌ L-2,4-Diaminobutyrate + Acetate in the cytosol. N2-acetyl-L-2,4-diaminobutanoate amidohydrolase (EC 3.5.1.-, 3.5.1.125), encoded by daa:AKL17_0185.
- Creatine + H2O → Urea + Sarcosine in the cytosol. Creatine amidinohydrolase (EC 3.5.3.3), encoded by mamo:A6B35_32655.
- Sarcosine + H2O + O2 → Formaldehyde + H2O2 + Glycine in the cytosol. SARCOX-RXN (EC 1.5.3.1), encoded by halu:HUG12_01575 or ctm:Cabther_A2211.